model_spneumoniaeR6 (BioSystemsUM/biomeneco): Riboflavin metabolism
Organism: an organism or community that the file does not name
4 reactions and 4 genes.

- D-Ribulose 5-phosphate -> Formate + L-3,4-Dihydroxybutan-2-one 4-phosphate in the inlasmic. D-Ribulose5-phosphate=>L-3,4-Dihydroxybutan-2-one4-phosphate+Formate (EC 4.1.99.12), encoded by ribA [spr0162]. KEGG R07281.
- L-3,4-Dihydroxybutan-2-one 4-phosphate + 5-Amino-6-(1-D-ribitylamino)uracil -> 2 H2O + 6,7-Dimethyl-8-(D-ribityl)lumazine + Orthophosphate in the inlasmic. 5-Amino-6-(1-D-ribitylamino)uracil+L-3,4-Dihydroxybutan-2-one4-phosphate=>6,7-Dimethyl-8-(D-ribityl)lumazine+2H2O+Orthophosphate (EC 2.5.1.78), encoded by ribH [spr0161]. KEGG R04457.
- 2 6,7-Dimethyl-8-(D-ribityl)lumazine -> Riboflavin + 5-Amino-6-(1-D-ribitylamino)uracil in the inlasmic. 26,7-Dimethyl-8-(D-ribityl)lumazine=>Riboflavin+5-Amino-6-(1-D-ribitylamino)uracil (EC 2.5.1.9), encoded by ribC [spr0163]. KEGG R00066.
- ATP + FMN -> FAD + Diphosphate in the inlasmic. ATP+FMN=>Diphosphate+FAD (EC 2.7.7.2), encoded by mreA [spr1017]. KEGG R00161.